iCN718 strain model 470.2671: genome-scale metabolic model of Acinetobacter baumannii strain 470.2671
A strain model derived from iCN718 by gene presence; gene names are those of the reference strain.

The model has 1012 reactions, 888 metabolites and 694 genes. Metabolites by compartment: cytosol 767, extracellular space 119, periplasm 1, endoplasmic reticulum 1.

Subsystems (reactions, genes):
- Extracellular exchange: 119, 0
- Reactions with no subsystem: 67, 29
- Purine metabolism: 41, 26
- Pyrimidine metabolism: 27, 15
- Phenylalanine, tyrosine and tryptophan biosynthesis: 25, 27
- Glycerophospholipid metabolism: 24, 29
- Glycine, serine and threonine metabolism: 20, 36
- Urea cycle and metabolism of amino groups: 20, 25
- Porphyrin and chlorophyll metabolism: 20, 13
- Pyruvate metabolism: 19, 28
- Arginine and proline metabolism: 18, 13
- Histidine metabolism: 18, 28
- Nicotinate and nicotinamide metabolism: 18, 16
- Glycolysis/ Gluconeogenesis: 17, 30
- Tyrosine metabolism: 17, 38
- Ubiquinone biosynthesis: 16, 8
- Butanoate metabolism: 15, 40
- Valine, leucine and isoleucine biosynthesis: 14, 15
- Purine metabolism (De novo): 14, 15
- Valine, leucine and isoleucine degradation: 14, 27
- Folate biosynthesis: 14, 16
- Nitrogen metabolism: 13, 15
- Lipopolysaccharide biosynthesis: 13, 13
- Cysteine metabolism: 12, 10
- TCA cycle: 11, 17
- Pentose phosphate pathway: 11, 11
- Methionine metabolism: 11, 11
- Lysine biosynthesis: 11, 14
- Phenylalanine metabolism: 11, 27
- Tryptophan metabolism: 11, 18
- Peptidoglycan biosynthesis: 11, 9
- Vitamin B6 metabolism: 11, 7
- Pantothenate and CoA biosynthesis: 11, 10
- Aminosugars metabolism: 10, 8
- Propanoate metabolism: 10, 23
- Biosynthesis of steroids: 10, 7
- Riboflavin metabolism: 10, 8
- Glyoxylate and dicarboxylate metabolism: 9, 10
- Fatty acid metabolism: 9, 15
- Thiamine metabolism: 9, 8
- One carbon pool by folate: 9, 7
- Pyrimidine metabolism (De novo): 8, 7
- Alanine and aspartate metabolism: 8, 10
- Intracellular demand: 8, 0
- Oxidative phosphorylation: 7, 30
- Glycerolipid metabolism: 7, 10
- Glutamate metabolism: 7, 13
- Selenoamino acid metabolism: 7, 8
- Fructose and mannose metabolism: 6, 15
- Sulfur metabolism: 6, 6
- Biotin metabolism: 6, 5
- Nucleotide sugars metabolism: 5, 1
- beta-Alanine metabolism: 5, 7
- Glutathione metabolism: 5, 8
- Lysine degradation: 5, 4
- Fatty acid biosynthesis: 4, 16
- Starch and sucrose metabolism: 3, 2
- Aminophosphonate metabolism: 3, 5
- FUM transport: 3, 3
- ALA transport: 3, 1
- ARG transport: 3, 1
- ASN transport: 3, 0
- GLN transport: 3, 0
- GLU transport: 3, 6
- GLY transport: 3, 0
- PRO transport: 3, 4
- Galactose metabolism: 2, 2
- D-Glutamine and D-glutamate metabolism: 2, 4
- D-Alanine metabolism: 2, 3
- Biomass and maintenance functions: 2, 0
- MAL transport: 2, 2
- SUCC transport: 2, 1
- ASP transport: 2, 5
- CYS transport: 2, 0
- HIS transport: 2, 4
- ILE transport: 2, 1
- LEU transport: 2, 1
- LYS transport: 2, 5
- MET transport: 2, 6
- PHE transport: 2, 4
- SER transport: 2, 0
- THR transport: 2, 0
- TYR transport: 2, 3
- VAL transport: 2, 1
- Cyanoamino acid metabolism: 2, 1
- Transport, Extracellular: 2, 2
- Pentose and glucuronate interconversions: 1, 1
- Ascorbate and aldarate metabolism: 1, 4
- Inositol metabolism: 1, 2
- Taurine and hypotaurine metabolism: 1, 1
- Coenzymes and prosthetic groups: 1, 2
- IMAL transport: 1, 0
- FRU transport: 1, 0
- GLC transport: 1, 0
- GLUC transport: 1, 0
- MLT transport: 1, 0
- MNT transport: 1, 0
- NAGA transport: 1, 0
- SUC transport: 1, 0
- TRE transport: 1, 0
- 2PG transport: 1, 0
- 3PG transport: 1, 0
- AKG transport: 1, 1
- CIT transport: 1, 0
- FORMATE transport: 1, 0
- ICIT transport: 1, 0
- GLYCOLATE transport: 1, 0
- NO3 transport: 1, 4
- PI transport: 1, 1
- SLF transport: 1, 4
- DALA transport: 1, 0
- DGLU transport: 1, 0
- TRP transport: 1, 3
- DSER transport: 1, 0
- ORN transport: 1, 1
- PTRC transport: 1, 0
- SPRMD transport: 1, 0
- UREA transport: 1, 0
- CHOLINE transport: 1, 4
- ADN transport: 1, 0
- CYTD transport: 1, 0
- DA transport: 1, 0
- DC transport: 1, 0
- DG transport: 1, 0
- DT transport: 1, 0
- DU transport: 1, 0
- GSN transport: 1, 0
- URI transport: 1, 0
- CT transport: 1, 2
- XAN transport: 1, 1
- URA transport: 1, 3
- TR transport: 1, 7
- ETHA transport: 1, 0
- BETAINE transport: 1, 1
- BZ transport: 1, 0
- Glycolysis/Gluconeogensis/Butanoate metabolism: 1, 0
- Fatty acid biosynthesis             (nonanoic acid; c9:0): 1, 8
- Fatty acid biosynthesis             (decanoic acid; c10:0): 1, 8
- Fatty acid biosynthesis         (undecanoic acid; c11:0): 1, 8
- Fatty acid biosynthesis         (dodecanoic acid; c12:0): 1, 8
- Fatty acid biosynthesis           (tridecanoic acid; c13:0): 1, 8
- Fatty acid biosynthesis       (tetradecanoic acid; c14:0): 1, 8
- Fatty acid biosynthesis     (pentadecanoic acid; c15:0): 1, 8
- Fatty acid biosynthesis     (pentadecenoic acid; c15:1): 1, 8
- Fatty acid biosynthesis      (hexadecanoic acid; c16:0): 1, 8
- Fatty acid biosynthesis      (hexadecenoic acid; c16:1): 1, 8
- Fatty acid biosynthesis     (heptadecanoic acid; c17:0): 1, 8
- Fatty acid biosynthesis     (heptadecenoic acid; c17:1): 1, 8
- Fatty acid biosynthesis      (octadecanoic acid; c18:0): 1, 8
- Fatty acid biosynthesis      (octadecenoic acid; c18:1): 1, 8
- Fatty acid biosynthesis     (nonadecanoic acid; c19:0): 1, 8
- Fatty acid biosynthesis     (nonadecenoic acid; c19:1): 1, 8
- Fatty acid biosynthesis          (eicosanoic acid; c20:0): 1, 8
- Fatty acid metabolism           (decanoic acid; c10:0): 1, 21
- Fatty acid metabolism           (dodecanoic acid; c12:0): 1, 21
- Fatty acid metabolism        (tetradecanoic acid; c14:0): 1, 21
- Fatty acid metabolism      (pentadecanoic acid; c15:0): 1, 21
- Fatty acid metabolism       (hexadecanoic acid; c16:0): 1, 21
- Fatty acid metabolism       (hexadecenoic acid; c16:1): 1, 21
- Fatty acid metabolism       (heptadecanoic acid; c17:0): 1, 21
- Fatty acid metabolism       (heptadecenoic acid; c17:1): 1, 21
- Fatty acid metabolism        (octadecanoic acid; c18:0): 1, 21
- Fatty acid metabolism        (octadecenoic acid; c18:1): 1, 21
- Intracellular source/sink: 1, 0

Biomass reaction BIOMASS__3: 46 ATP C10H12N5O13P3 + 0.03 Cav c + 0.02 Lipids c + 0.005 Lps c + 0.027 Peptido + 0.04 Phospholipid c + 0.6 protein + 0.19 RNA c => 46 ADP C10H12N5O10P2 + Biomass: total + 46 Phosphate